Thiamine metabolism in Bartonella clarridgeiae (strain CIP 104772 / 73)
Subsystem of Path2Models BMID000000141589, a genome-scale metabolic model of Bartonella clarridgeiae (strain CIP 104772 / 73). It holds 13 reactions and 12 genes.
The model assigns no subsystems; reactions are grouped by the KEGG pathway of their KEGG reaction, so a group may be only a fragment of its pathway. Arrows are two-way because the pipeline did not curate directions.

- Thiamin triphosphate + ADP <-> ATP + Thiamine diphosphate in the intracellular. ATP:thiamine-diphosphate phosphotransferase (EC 2.7.4.15, 2.7.6.2), encoded by BARCL_1251.
- H(+) + AMP + Thiamine diphosphate <-> ATP + Thiamine in the intracellular. ATP:thiamine diphosphotransferase (EC 2.7.6.2), encoded by BARCL_1251.
- Thiamin triphosphate + H2O <-> H(+) + Thiamine diphosphate + phosphate in the intracellular. Thiamin-triphosphate phosphohydrolase (EC 3.6.1.28), encoded by BARCL_1251.
- ATP + thiamine(1+) monophosphate(2-) <-> ADP + Thiamine diphosphate in the intracellular. ATP:thiamin-phosphate phosphotransferase (EC 2.7.4.16), no gene assigned.
- 2-iminoacetate <-> glycine in the intracellular. glycine oxidase (EC 1.4.3.19), encoded by BARCL_0405.
- L-cysteine zwitterion + [Enzyme]-cysteine <-> L-alanine zwitterion + [Enzyme]-S-sulfanylcysteine in the intracellular. L-cysteine:[ThiI] sulfurtransferase (EC 2.8.1.7), encoded by BARCL_0770 or BARCL_0774.
- 2-Methyl-4-amino-5-hydroxymethylpyrimidine diphosphate + ADP <-> ATP + 4-amino-2-methyl-5-phosphonatomethylpyrimidine(2-) in the intracellular. ATP:4-amino-2-methyl-5-phosphomethylpyrimidine phosphotransferase (EC 2.7.4.7), encoded by BARCL_0401 or MetaCyc_GC2L_415_MONOMER.
- H(+) + ADP + 4-amino-2-methyl-5-phosphonatomethylpyrimidine(2-) <-> ATP + 4-amino-5-hydroxymethyl-2-methylpyrimidine in the intracellular. ATP:4-amino-5-hydroxymethyl-2-methylpyrimidine 5-phosphotransferase (EC 2.7.1.49), encoded by BARCL_0401 or MetaCyc_GC2L_415_MONOMER.
- 4-amino-5-hydroxymethyl-2-methylpyrimidine <-> 5-amino-1-(5-phosphonato-D-ribosyl)imidazol-3-ium in the intracellular. R03472, encoded by BARCL_0406.
- H(+) + 2-Methyl-4-amino-5-hydroxymethylpyrimidine diphosphate + 4-methyl-5-(2-phosphonatooxyethyl)thiazole(2-) <-> diphosphate(3-) + thiamine(1+) monophosphate(2-) in the intracellular. 2-methyl-4-amino-5-hydroxymethylpyrimidine-diphosphate:4-methyl-5-(2-phosphoethyl)-thiazole 2-methyl-4-aminopyridine-5-methenyltransferase (EC 2.5.1.3), encoded by BARCL_0402 or BARCL_1226 or MetaCyc_GC2L_416_MONOMER.
- H(+) + pyruvate + D-glyceraldehyde 3-phosphate <-> CO(2) + 1-deoxy-D-xylulose 5-phosphate(2-) in the intracellular. 1-Deoxy-D-xylulose-5-phosphate pyruvate-lyase (carboxylating) (EC 2.2.1.7), encoded by BARCL_0430 or MetaCyc_GC2L_446_MONOMER.
- H(+) + ADP + 4-methyl-5-(2-phosphonatooxyethyl)thiazole(2-) <-> ATP + 5-(2-hydroxyethyl)-4-methylthiazole in the intracellular. ATP:4-methyl-5-(2-hydroxyethyl)-thiazole 2-phosphotransferase (EC 2.7.1.50), encoded by MetaCyc_GC2L_416_MONOMER.
- 2-(2-carboxy-4-methylthiazol-5-yl)ethyl phosphate <-> (R,Z)- 2-(2-carboxy-4-methylthiazol-5(2H)-ylidene)ethyl phosphate in the intracellular. 2-(2-carboxy-4-methylthiazol-5-yl)ethyl phosphate isomerase (EC 5.3.99.10), no gene assigned.

Genes: BARCL_1251, BARCL_0405, BARCL_0770, BARCL_0774, BARCL_0406, BARCL_0401, MetaCyc_GC2L_415_MONOMER, BARCL_0402, BARCL_1226, MetaCyc_GC2L_416_MONOMER, BARCL_0430, MetaCyc_GC2L_446_MONOMER